One subsystem of bin38.mdl (vicru93/Community-scale-metabolic-modelling-in-AD), a genome-scale metabolic model of an organism or community that the file does not name: 11 reactions and 16 genes.
The model file names no subsystems; reactions are grouped by the subsystem or pathway that their identifiers have in BiGG, VMH, KEGG or MetaCyc, so a group may be only a fragment of its pathway.

reaction | equation | compartment | EC | gene rule | PMID
Octanoyl-CoA:oxygen 2-oxidoreductase | FAD + H+ + Octanoyl-CoA ⇌ FADH2 + (2E)-Octenoyl-CoA | cytosol | 1.3.99.13, 1.3.3.6, 1.3.99.3, 1.3.99.- | bin38.fa_assembly.RAST.CDS.254_mRNA and bin38.fa_assembly.RAST.CDS.254 | -
(S)-3-Hydroxybutanoyl-CoA:NAD+ oxidoreductase | NAD + (S)-3-Hydroxybutyryl-CoA ⇌ NADH + H+ + Acetoacetyl-CoA | cytosol | 1.1.1.35, 1.1.1.211 | (bin38.fa_assembly.RAST.CDS.1443_mRNA and bin38.fa_assembly.RAST.CDS.1070 and bin38.fa_assembly.RAST.CDS.855_mRNA and bin38.fa_assembly.RAST.CDS.1443 and bin38.fa_assembly.RAST.CDS.2284 and bin38.fa_assembly.RAST.CDS.855 and bin38.fa_assembly.RAST.CDS.2284_mRNA and bin38.fa_assembly.RAST.CDS.1070_mRNA) or bin38.fa_assembly.RAST.CDS.108 | -
Acetyl-CoA:acetyl-CoA C-acetyltransferase | 2 Acetyl-CoA ⇌ CoA + Acetoacetyl-CoA | cytosol | 2.3.1.9 | bin38.fa_assembly.RAST.CDS.2101 or (bin38.fa_assembly.RAST.CDS.2101 and bin38.fa_assembly.RAST.CDS.1232_mRNA and bin38.fa_assembly.RAST.CDS.1232) or bin38.fa_assembly.RAST.CDS.1232 | -
Lauroyl-CoA:(acceptor) 2,3-oxidoreductase | FAD + H+ + Lauroyl-CoA ⇌ FADH2 + (2E)-Dodecenoyl-CoA | cytosol | 1.3.99.13, 1.3.3.6, 1.3.99.3, 1.3.99.- | bin38.fa_assembly.RAST.CDS.254_mRNA and bin38.fa_assembly.RAST.CDS.254 | -
Decanoyl-CoA:(acceptor) 2,3-oxidoreductase | FAD + H+ + Decanoyl-CoA ⇌ FADH2 + (2E)-Decenoyl-CoA | cytosol | 1.3.99.13, 1.3.3.6, 1.3.99.3, 1.3.99.- | bin38.fa_assembly.RAST.CDS.254_mRNA and bin38.fa_assembly.RAST.CDS.254 | -
Glutaryl-CoA:(acceptor) 2,3-oxidoreductase (decarboxylating) | FAD + H+ + Glutaryl-CoA → CO2 + Crotonyl-CoA + FADH2 | cytosol | 1.3.99.7 | bin38.fa_assembly.RAST.CDS.254_mRNA and bin38.fa_assembly.RAST.CDS.254 | -
Butanoyl-CoA:oxygen 2-oxidoreductase | Crotonyl-CoA + FADH2 → FAD + H+ + Butyryl-CoA | cytosol | 1.3.8.1, 1.3.99.3, 1.3.99.2, 1.3.3.6, 1.3.99.- | (bin38.fa_assembly.RAST.CDS.254_mRNA and bin38.fa_assembly.RAST.CDS.254) or (bin38.fa_assembly.RAST.CDS.1966_mRNA and bin38.fa_assembly.RAST.CDS.1966) | -
Tetradecanoyl-CoA:(acceptor) 2,3-oxidoreductase | FAD + H+ + Myristoyl-CoA ⇌ FADH2 + (2E)-Tetradecenoyl-CoA | cytosol | 1.3.99.13, 1.3.3.6, 1.3.99.3, 1.3.99.- | bin38.fa_assembly.RAST.CDS.254_mRNA and bin38.fa_assembly.RAST.CDS.254 | -
Palmitoyl-CoA:oxygen 2-oxidoreductase | FAD + H+ + Palmitoyl-CoA ⇌ FADH2 + (2E)-Hexadecenoyl-CoA | cytosol | 1.3.8.9, 1.3.99.3, 1.3.3.6, 1.3.99.-, 1.3.99.13 | bin38.fa_assembly.RAST.CDS.254_mRNA and bin38.fa_assembly.RAST.CDS.254 | -
Hexanoyl-CoA:(acceptor) 2,3-oxidoreductase | FAD + H+ + Hexanoyl-CoA ⇌ FADH2 + (2E)-Hexenoyl-CoA | cytosol | 1.3.8.1, 1.3.99.3, 1.3.3.6, 1.3.99.-, 1.3.99.13 | bin38.fa_assembly.RAST.CDS.254_mRNA and bin38.fa_assembly.RAST.CDS.254 | -
(S)-3-Hydroxybutanoyl-CoA hydro-lyase | (S)-3-Hydroxybutyryl-CoA → H2O + Crotonyl-CoA | cytosol | 4.2.1.17, 4.2.1.-, 4.2.1.55 | bin38.fa_assembly.RAST.CDS.1443_mRNA and bin38.fa_assembly.RAST.CDS.1070 and bin38.fa_assembly.RAST.CDS.855_mRNA and bin38.fa_assembly.RAST.CDS.1443 and bin38.fa_assembly.RAST.CDS.2284 and bin38.fa_assembly.RAST.CDS.855 and bin38.fa_assembly.RAST.CDS.2284_mRNA and bin38.fa_assembly.RAST.CDS.1070_mRNA | -

Subsystem: Fatty Acid Degradation